One subsystem of 651822.3 (emmamglass/ProbioticsAndWomensHealth), a genome-scale metabolic model of Fretibacterium fastidiosum: 7 reactions and 5 genes.
The model file names no subsystems; reactions are grouped by the subsystem or pathway that their identifiers have in BiGG, VMH, KEGG or MetaCyc, so a group may be only a fragment of its pathway.
Gene identifiers with a prefix, such as aui:APT62_02020, appear to be sequence matches in KEGG and can belong to other species.

reaction | equation | compartment | EC | gene rule | PMID
1.4.3.5 (Plastidal) | Pyridoxine phosphate + O2 -> Pyridoxal phosphate + H2O2 | cytosol | 1.4.3.5 | aui:APT62_02020 | -
1.4.3.5 (Plastidal) | Pyridoxamine phosphate + H2O + O2 -> NH3 + Pyridoxal phosphate + H2O2 | cytosol | 1.4.3.5 | aui:APT62_02020 | -
Pyridoxine:oxygen oxidoreductase (deaminating) | Pyridoxol + O2 -> Pyridoxal + H2O2 | cytosol | 1.1.3.12, 1.4.3.5 | aui:APT62_02020 | -
Pyridoxamine:oxygen oxidoreductase (deaminating) | PM + H2O + O2 -> NH3 + H2O2 + Pyridoxal | cytosol | 1.4.3.5 | aui:APT62_02020 | -
O-Phospho-4-hydroxy-L-threonine phospho-lyase (adding water) | 4-(Phosphonooxy)-threonine + H2O -> 4-Hydroxy-L-threonine + Phosphate | cytosol | 4.2.3.1 | atm:ANT_11770 or sbr:SY1_23320 or sbr:SY1_14860 | -
NAD-dependent threonine 4-phosphate dehydrogenase | NAD + 4-(Phosphonooxy)-threonine <-> 2-Amino-3-oxo-4-phosphonooxybutyrate + NADH + H+ | cytosol | 1.1.1.262 | btrm:SAMEA390648703726 | -
rxn05116 | H+ + 2-Amino-3-oxo-4-phosphonooxybutyrate -> 3-Amino-2-oxopropyl phosphate + CO2 | cytosol | - | btrm:SAMEA390648703726 | -

Genes: aui:APT62_02020, atm:ANT_11770, sbr:SY1_23320, sbr:SY1_14860, btrm:SAMEA390648703726

Subsystem: Vitamin B6 metabolism